Results_151006_Aerobic_0.25_iMM904_NADcorrected_1127_FTHFLm_Rintala_Aerobic (tlawrence3/Tasmanian-Devil): Fatty acid elongation
Organism: Saccharomyces cerevisiae S288C
6 reactions and 4 genes.
The model file names no subsystems; reactions are grouped by the subsystem or pathway that their identifiers have in BiGG, VMH, KEGG or MetaCyc, so a group may be only a fragment of its pathway.

1. Fatty acyl CoA synthase  n C80CoA   lumped reaction, EC 2.3.1.86
   Acetyl_CoA + 9 H + 3 Malonyl_CoA + 6 Nicotinamide adenine dinucleotide phosphate reduced => 3 CO2 + 3 Coenzyme_A + 3 H2O + 6 NADP+ + Octanoyl CoA n C80CoA  (cytosol)
   Genes: ACB1 and ACC1 and (FAS1 and FAS2)

2. Fatty acyl CoA synthase  n C100CoA, EC 2.3.1.86
   3 H + Malonyl_CoA + 2 Nicotinamide adenine dinucleotide phosphate reduced + Octanoyl CoA n C80CoA => CO2 + Coenzyme_A + Decanoyl CoA n C100CoA + H2O + 2 NADP+  (cytosol)
   Genes: ACB1 and ACC1 and (FAS1 and FAS2)

3. Fatty acyl CoA synthase  n C120CoA, EC 2.3.1.86
   Decanoyl CoA n C100CoA + 3 H + Malonyl_CoA + 2 Nicotinamide adenine dinucleotide phosphate reduced => CO2 + Coenzyme_A + Dodecanoyl CoA n C120CoA + H2O + 2 NADP+  (cytosol)
   Genes: ACB1 and ACC1 and (FAS1 and FAS2)

4. Fatty acyl CoA synthase  n C140CoA, EC 2.3.1.86
   Dodecanoyl CoA n C120CoA + 3 H + Malonyl_CoA + 2 Nicotinamide adenine dinucleotide phosphate reduced => CO2 + Coenzyme_A + H2O + 2 NADP+ + Tetradecanoyl CoA n C140CoA  (cytosol)
   Genes: ACB1 and ACC1 and (FAS1 and FAS2)

5. Fatty acyl CoA synthase  n C160CoA, EC 2.3.1.86
   3 H + Malonyl_CoA + 2 Nicotinamide adenine dinucleotide phosphate reduced + Tetradecanoyl CoA n C140CoA => CO2 + Coenzyme_A + H2O + 2 NADP+ + Palmitoyl CoA n C160CoA  (cytosol)
   Genes: ACB1 and ACC1 and (FAS1 and FAS2)

6. Fatty acyl CoA synthase  n C180CoA, EC 2.3.1.86
   3 H + Malonyl_CoA + 2 Nicotinamide adenine dinucleotide phosphate reduced + Palmitoyl CoA n C160CoA => CO2 + Coenzyme_A + H2O + 2 NADP+ + Stearoyl CoA n C180CoA  (cytosol)
   Genes: ACB1 and ACC1 and (FAS1 and FAS2)